Achromobacter xylosoxidans GCA_027922385.1 (cristalzucsd/Achromobacter_xylosoxidans): Tyrosine, Tryptophan, and Phenylalanine Metabolism
Organism: Achromobacter xylosoxidans
22 reactions and 29 genes.
The model file names no subsystems; reactions are grouped by the subsystem or pathway that their identifiers have in BiGG, VMH, KEGG or MetaCyc, so a group may be only a fragment of its pathway.

1. 3-deoxy-D-arabino-heptulosonate 7-phosphate synthetase, EC 2.5.1.54
   Phosphoenolpyruvate + D-Erythrose 4-phosphate + H2O → Phosphate + 2-Dehydro-3-deoxy-D-arabino-heptonate 7-phosphate  (cytoplasm)
   Genes: G_GLK97839__46__1 [GLK97839.1] or G_GLK93503__46__1 [GLK93503.1]

2. 3-dehydroquinate synthase, EC 4.2.3.4
   2-Dehydro-3-deoxy-D-arabino-heptonate 7-phosphate → Phosphate + 3-Dehydroquinate  (cytoplasm)
   Genes: G_GLK94421__46__1 [GLK94421.1]

3. 3-dehydroquinate dehydratase, irreversible, EC 4.2.1.10
   3-Dehydroquinate → 3-Dehydroshikimate + H2O  (cytoplasm)
   Genes: G_GLK98114__46__1 [GLK98114.1]

4. Shikimate dehydrogenase, EC 1.1.1.25, 1.1.1.282
   H+ + 3-Dehydroshikimate + Nicotinamide adenine dinucleotide phosphate - reduced ⇌ Shikimate + Nicotinamide adenine dinucleotide phosphate  (cytoplasm)
   Genes: G_GLK98103__46__1 [GLK98103.1] or G_GLK98103__46__1 [GLK98103.1] or G_GLK96130__46__1 [GLK96130.1] or G_GLK95676__46__1 [GLK95676.1]

5. Shikimate kinase, EC 2.7.1.71
   Shikimate + ATP → H+ + ADP + Shikimate 5-phosphate  (cytoplasm)
   Genes: G_GLK94420__46__1 [GLK94420.1]

6. 3-phosphoshikimate 1-carboxyvinyltransferase, EC 2.5.1.19
   Phosphoenolpyruvate + Shikimate 5-phosphate ⇌ Phosphate + 5-O-(1-Carboxyvinyl)-3-phosphoshikimate  (cytoplasm)
   Genes: G_GLK97654__46__1 [GLK97654.1]

7. Chorismate synthase, EC 4.2.3.5
   5-O-(1-Carboxyvinyl)-3-phosphoshikimate → Phosphate + Chorismate  (cytoplasm)
   Genes: G_GLK93239__46__1 [GLK93239.1]

8. Anthranilate synthase, EC 4.1.3.27
   Chorismate + L-Glutamine → H+ + L-Glutamate + Anthranilate + Pyruvate  (cytoplasm)
   Genes: G_GLK95480__46__1 [GLK95480.1] and (G_GLK95481__46__1 [GLK95481.1] or G_GLK95481__46__1 [GLK95481.1] or G_GLK95481__46__1 [GLK95481.1])

9. Anthranilate phosphoribosyltransferase, EC 2.4.2.18
   Anthranilate + 5-Phospho-alpha-D-ribose 1-diphosphate → N-(5-Phospho-D-ribosyl)anthranilate + Diphosphate  (cytoplasm)
   Genes: G_GLK95479__46__1 [GLK95479.1]

10. Phosphoribosylanthranilate isomerase (irreversible), EC 5.3.1.24
   N-(5-Phospho-D-ribosyl)anthranilate → 1-(2-Carboxyphenylamino)-1-deoxy-D-ribulose 5-phosphate  (cytoplasm)
   Genes: G_GLK94206__46__1 [GLK94206.1] or G_GLK94206__46__1 [GLK94206.1]

11. Indole-3-glycerol-phosphate synthase, EC 4.1.1.48
   H+ + 1-(2-Carboxyphenylamino)-1-deoxy-D-ribulose 5-phosphate → C'-(3-Indolyl)-glycerol 3-phosphate + H2O + CO2  (cytoplasm)
   Genes: G_GLK95478__46__1 [GLK95478.1]

12. Tryptophan synthase (indoleglycerol phosphate), EC 4.1.2.8, 4.2.1.20
   C'-(3-Indolyl)-glycerol 3-phosphate → Glyceraldehyde 3-phosphate + Indole  (cytoplasm)
   Genes: G_GLK97462__46__1 [GLK97462.1] and G_GLK97463__46__1 [GLK97463.1]

13. Tryptophanase (L-tryptophan), EC 4.1.99.1
   L-Tryptophan + H2O ⇌ Ammonium + Indole + Pyruvate  (cytoplasm)
   Genes: G_GLK97713__46__1 [GLK97713.1]

14. Tryptophan synthase (indole), EC 4.2.1.122, 4.2.1.20
   L-Serine + Indole → L-Tryptophan + H2O  (cytoplasm)
   Genes: G_GLK97462__46__1 [GLK97462.1] and G_GLK97463__46__1 [GLK97463.1]

15. Tryptophan synthase (indoleglycerol phosphate), EC 4.2.1.20
   L-Serine + C'-(3-Indolyl)-glycerol 3-phosphate → Glyceraldehyde 3-phosphate + L-Tryptophan + H2O  (cytoplasm)
   Genes: G_GLK97462__46__1 [GLK97462.1] and G_GLK97463__46__1 [GLK97463.1]

16. Phenylalanine transaminase, EC 2.6.1.57, 2.6.1.5, 2.6.1.9, 2.6.1.1
   2-Oxoglutarate + L-Phenylalanine ⇌ Phenylpyruvate + L-Glutamate  (cytoplasm)
   Genes: G_GLK98095__46__1 [GLK98095.1] or G_GLK93854__46__1 [GLK93854.1] or G_GLK94644__46__1 [GLK94644.1] or G_GLK95127__46__1 [GLK95127.1] or G_GLK97652__46__1 [GLK97652.1] or G_GLK92958__46__1 [GLK92958.1] or G_GLK95336__46__1 [GLK95336.1] or G_GLK93184__46__1 [GLK93184.1]

17. Tyrosine transaminase, EC 2.6.1.57, 2.6.1.5, 2.6.1.9, 2.6.1.1
   2-Oxoglutarate + L-Tyrosine ⇌ 3-(4-Hydroxyphenyl)pyruvate + L-Glutamate  (cytoplasm)
   Genes: G_GLK92958__46__1 [GLK92958.1] or G_GLK96549__46__1 [GLK96549.1]

18. Prephenate dehydratase, EC 4.2.1.91, 4.2.1.51
   H+ + Prephenate ⇌ Phenylpyruvate + H2O + CO2  (cytoplasm)

19. Chorismate mutase, EC 5.4.99.5
   Chorismate → Prephenate  (cytoplasm)
   Genes: G_GLK97651__46__1 [GLK97651.1]

20. Prephenate dehydrogenase, EC 1.3.1.12
   Nicotinamide adenine dinucleotide + Prephenate → 3-(4-Hydroxyphenyl)pyruvate + Nicotinamide adenine dinucleotide - reduced + CO2  (cytoplasm)
   Genes: G_GLK97653__46__1 [GLK97653.1]

21. Quinate dehydrogenase (NADP)
   Nicotinamide adenine dinucleotide phosphate + Quinate → 2 H+ + 3-Dehydroquinate + Nicotinamide adenine dinucleotide phosphate - reduced  (cytoplasm)
   Genes: G_GLK95676__46__1 [GLK95676.1]

22. Quinate dehydrogenase, EC 1.1.1.24, 1.1.1.282
   Nicotinamide adenine dinucleotide + Quinate → 2 H+ + 3-Dehydroquinate + Nicotinamide adenine dinucleotide - reduced  (cytoplasm)
   Genes: G_GLK95676__46__1 [GLK95676.1]

Genes: G_GLK98103__46__1, G_GLK96130__46__1, G_GLK95676__46__1, G_GLK97713__46__1, G_GLK97462__46__1, G_GLK97463__46__1, G_GLK97654__46__1, G_GLK95480__46__1, G_GLK95481__46__1, G_GLK95479__46__1, G_GLK93239__46__1, G_GLK95478__46__1, G_GLK98114__46__1, G_GLK97839__46__1, G_GLK93503__46__1, G_GLK98095__46__1, G_GLK93854__46__1, G_GLK94644__46__1, G_GLK95127__46__1, G_GLK97652__46__1, G_GLK92958__46__1, G_GLK95336__46__1, G_GLK93184__46__1, G_GLK97653__46__1, G_GLK94206__46__1, G_GLK96549__46__1, G_GLK94420__46__1, G_GLK94421__46__1, G_GLK97651__46__1